A KEGG organism pathway
Organism: Enterobacter hormaechei subsp. steigerwaltii (Prokaryotes > Bacteria > Enterobacteria > Enterobacter)
Projected from a reference pathway through KEGG orthologs, so not all of it need apply to this organism.

## Reactions
  L-Selenocysteine => L-Alanine + Hydrogen selenide. L-Selenocysteine + Reduced acceptor <=> Hydrogen selenide + L-Alanine + Acceptor (R03599, EC 4.4.1.16). Catalysed by cysteine desulfurase / selenocysteine lyase: LI62_10145.
  Hydrogen selenide => Selenophosphoric acid. ATP + Hydrogen selenide + H2O <=> AMP + Selenophosphoric acid + Orthophosphate (R03595, EC 2.7.9.3). Catalysed by selenide, water dikinase: LI62_09710.
  L-Seryl-tRNA(Sec) + Selenophosphoric acid => L-Selenocysteinyl-tRNA(Sec). L-Seryl-tRNA(Sec) + Selenophosphoric acid <=> L-Selenocysteinyl-tRNA(Sec) + Orthophosphate (R08219, EC 2.9.1.1). Catalysed by L-seryl-tRNA(Ser) seleniumtransferase: LI62_02895, LI62_23980.
  Selenate => Adenylyl selenate. ATP + Selenate <=> Diphosphate + Adenylyl selenate (R04929, EC 2.7.7.4). Catalysed by sulfate adenylyltransferase subunit 1: cysN (LI62_19320); sulfate adenylyltransferase subunit 2: LI62_19325.
  Se-Methyl-L-selenocysteine => Methaneselenol. Se-Methyl-L-selenocysteine + H2O <=> Pyruvate + Ammonia + Methaneselenol (R09366, EC 4.4.1.1). Catalysed by cystathionine gamma-lyase: LI62_10170.
  L-Selenocysteine => L-Selenocystathionine. O-Phosphorylhomoserine + L-Selenocysteine <=> L-Selenocystathionine + Orthophosphate (R04944, EC 2.5.1.48). Catalysed by cystathionine gamma-synthase: LI62_24225.
  L-Selenocystathionine => Selenohomocysteine. L-Selenocystathionine + H2O <=> Selenohomocysteine + Ammonia + Pyruvate (R04941, EC 4.4.1.13). Catalysed by cysteine-S-conjugate beta-lyase: LI62_20940; cysteine-S-conjugate beta-lyase: LI62_10490, LI62_21755.
  Selenohomocysteine => L-Selenomethionine. Selenohomocysteine + 5-Methyltetrahydropteroyltri-L-glutamate <=> L-Selenomethionine + Tetrahydropteroyltri-L-glutamate (R09365, EC 2.1.1.13, 2.1.1.14). Catalysed by 5-methyltetrahydrofolate--homocysteine methyltransferase: metH (LI62_01820); 5-methyltetrahydropteroyltriglutamate--homocysteine methyltransferase: LI62_01430, LI62_11180.
  L-Selenomethionine => Methaneselenol. L-Selenomethionine + H2O <=> Methaneselenol + Ammonia + 2-Oxobutanoate (R04770, EC 4.4.1.1). Catalysed by cystathionine gamma-lyase: LI62_10170.
  L-Selenomethionine => Selenomethionyl-tRNA(Met). ATP + L-Selenomethionine + tRNA(Met) <=> AMP + Diphosphate + Selenomethionyl-tRNA(Met) (R04773, EC 6.1.1.10). Catalysed by methionyl-tRNA synthetase: metG (LI62_16290).
  L-Selenocysteine => L-Selenocystathionine. O-Succinyl-L-homoserine + L-Selenocysteine <=> L-Selenocystathionine + Succinate (R04946, EC 2.5.1.48). Catalysed by cystathionine gamma-synthase: LI62_24225.
  Selenate => Selenite. Selenite + H2O + Ferricytochrome c <=> Selenate + Ferrocytochrome c (R07229, EC 1.97.1.9). Catalysed by Tat-targeted selenate reductase subunit YnfE: LI62_10835.
  Selenite => Hydrogen selenide. Hydrogen selenide + 3 NADP+ + 3 H2O <=> Selenite + 3 NADPH + 5 H+ (R03596, EC 1.8.1.9). Catalysed by thioredoxin reductase (NADPH): LI62_08175.
  Methylselenic acid => Methaneselenol. 2 NADPH + 2 H+ + Methylselenic acid <=> 2 NADP+ + 2 H2O + Methaneselenol (R09372, EC 1.8.1.9). Catalysed by thioredoxin reductase (NADPH): LI62_08175.

The pathway described above: Selenocompound metabolism - Enterobacter hormaechei subsp. steigerwaltii
KEGG pathway ecly00450
Class: Metabolism > Metabolism of other amino acids
